One subsystem of AU3 (SystemsBioinformatics/pub-data), a genome-scale metabolic model of Lactiplantibacillus plantarum WCFS1: 208 reactions and 226 genes.

1. Mevalonate kinase  atp, EC 2.7.1.36
   ATP C10H12N5O13P3 + R Mevalonate C6H11O4 => ADP C10H12N5O10P2 + H+ + R 5 Phosphomevalonate C6H10O7P  (cytosol)
   Genes: lp_1735

2. Phosphomevalonate kinase, EC 2.7.4.2
   R 5 Phosphomevalonate C6H10O7P + ATP C10H12N5O13P3 => ADP C10H12N5O10P2 + R 5 Diphosphomevalonate C6H10O10P2  (cytosol)
   Genes: lp_1733

3. Diphosphomevalonate decarboxylase, EC 4.1.1.33
   R 5 Diphosphomevalonate C6H10O10P2 + ATP C10H12N5O13P3 => Phosphate + CO2 + Isopentenyl diphosphate + ADP C10H12N5O10P2  (cytosol)
   Genes: lp_1734

4. Dimethylallyltranstransferase, EC 2.5.1.1
   Isopentenyl diphosphate + Dimethylallyl diphosphate => Geranyl diphosphate + Diphosphate  (cytosol)
   Genes: (lp_1066) or (lp_1134) or (lp_1602)

5. Geranyltranstransferase, EC 2.5.1.10
   Isopentenyl diphosphate + Geranyl diphosphate => Farnesyl diphosphate + Diphosphate  (cytosol)
   Genes: (lp_1066) or (lp_1134) or (lp_1602) or (lp_3263)

6. Squalene synthase, EC 2.5.1.21
   NADPH + 2 Farnesyl diphosphate + H+ => Squalene C30H50 + NADP+ + 2 Diphosphate  (cytosol)
   Genes: lp_3262

7. Farnesyltranstransferase, EC 2.5.1.29
   Isopentenyl diphosphate + Farnesyl diphosphate => Geranylgeranyl diphosphate C20H33O7P2 + Diphosphate  (cytosol)
   Genes: lp_1602

8. Isopentenyl-diphosphate D-isomerase, EC 5.3.3.2
   Isopentenyl diphosphate <=> Dimethylallyl diphosphate  (cytosol)
   Genes: lp_1732

9. Aldose 1-epimerase (galactose), EC 5.1.3.3
   Beta D-Galactose => D-Galactose  (cytosol)
   Genes: (lp_3487) or (lp_1731)

10. Isochorismatase, EC 3.3.2.1
   Isochorismate + H2O => 2,3-Dihydro-2,3-dihydroxybenzoate + Pyruvate  (cytosol)
   Genes: lp_2612

11. 1-deoxy-D-xylulose 5-phosphate synthase, EC 2.2.1.7
   Pyruvate + Glyceraldehyde 3-phosphate + H+ => 1-deoxy-D-xylulose 5-phosphate + CO2  (cytosol)
   Genes: lp_2610

12. Pyruvate dehydrogenase (lipoamide), EC 1.2.4.1
   H+ + Pyruvate + Lipoamide C8H15NOS2 => S-Acetyldihydrolipoamide + CO2  (cytosol)
   Genes: (lp_2151) or (lp_2153 and lp_2154)

13. Pyruvate dehydrogenase (dihydrolipoamide) reversible, EC 2.3.1.12, 2.3.1.168
   S-Acetyldihydrolipoamide + CoA <=> Acetyl-CoA + Dihydrolipoamide C8H17NOS2  (cytosol)
   Genes: lp_2152

14. L-2,3,4,5-tetrahydrodipicolinate N2-acetyltransferase, EC 2.3.1.-, 2.3.1.89
   Acetyl-CoA + H2O + 2,3,4,5-Tetrahydrodipicolinate => N-Acetyl-L-2-amino-6-oxopimelate + CoA  (cytosol)
   Genes: lp_2264

15. N-acetylglutamate synthase, EC 2.3.1.1
   L-Glutamate + Acetyl-CoA => H+ + N-Acetyl-L-glutamate + CoA  (cytosol)
   Genes: lp_0529

16. Ornithine transacetylase, EC 2.3.1.35
   L-Glutamate + N2-Acetyl-L-ornithine <=> Ornithine + N-Acetyl-L-glutamate  (cytosol)
   Genes: (lp_0529) or (lp_1664)

17. Acetylglutamate kinase, EC 2.7.2.8
   N-Acetyl-L-glutamate + ATP C10H12N5O13P3 => ADP C10H12N5O10P2 + N-Acetyl-L-glutamyl 5-phosphate  (cytosol)
   Genes: lp_0530

18. N-acetyl-g-glutamyl-phosphate reductase, EC 1.2.1.38
   Phosphate + NADP+ + N-Acetyl-L-glutamate 5-semialdehyde <=> H+ + NADPH + N-Acetyl-L-glutamyl 5-phosphate  (cytosol)
   Genes: lp_0528

19. Ornithine carbamoyltransferase, EC 2.1.3.3
   Ornithine + Carbamoyl phosphate <=> Phosphate + L-Citrulline + H+  (cytosol)
   Genes: lp_0532

20. Argininosuccinate synthase, EC 6.3.4.5
   L-Aspartate + L-Citrulline + ATP C10H12N5O13P3 => AMP C10H12N5O7P + Diphosphate + N(omega)-(L-Arginino)succinate + H+  (cytosol)
   Genes: (lp_0775) or (lp_0776)

21. Argininosuccinate lyase, EC 4.3.2.1
   N(omega)-(L-Arginino)succinate <=> L-Arginine + Fumarate  (cytosol)
   Genes: (lp_0775) or (lp_0776)

22. Succinate dehydrogenase, EC 1.3.5.1
   FAD + Succinate <=> Fumarate + FADH2  (cytosol)
   Genes: (lp_2733) or (lp_0952) or (lp_0055) or (lp_2732) or (lp_3491) or (lp_1425) or (lp_1424)

23. Fumarase, EC 4.2.1.2
   H2O + Fumarate <=> L-Malate  (cytosol)
   Genes: (lp_1112) or (lp_1089) or (lp_1090 and lp_1089)

24. Malate dehydrogenase, EC 1.1.1.299, 1.1.1.37
   L-Malate + NAD+ <=> Oxaloacetate + NADH + H+  (cytosol)
   Genes: (lp_0537) or (lp_1245) or (lp_1101) or (lp_2349) or (lp_0350) or (lp_3150)

25. Phosphoenolpyruvate carboxykinase, EC 4.1.1.49
   Oxaloacetate + ATP C10H12N5O13P3 => Phosphoenolpyruvate + ADP C10H12N5O10P2 + CO2  (cytosol)
   Genes: lp_3418

26. Pyruvate kinase, EC 2.7.1.40
   Phosphoenolpyruvate + ADP C10H12N5O10P2 + H+ => Pyruvate + ATP C10H12N5O13P3  (cytosol)
   Genes: (lp_1897) or (lp_1675)

27. L-lactate dehydrogenase, EC 1.1.1.27
   L-Lactate + NAD+ <=> NADH + H+ + Pyruvate  (cytosol)
   Genes: (lp_0537) or (lp_1101) or (lp_3586)

28. Acetolactate synthase, EC 2.2.1.6
   H+ + 2 Pyruvate => (S)-2-Acetolactate + CO2  (cytosol)
   Genes: (lp_0849) or (lp_2629) or (lp_3587) or (lp_3589) or (lp_0852) or (lp_1005)

29. Pyruvate decarboxylase, EC 4.1.1.1
   H+ + Pyruvate => Acetaldehyde + CO2  (cytosol)
   Genes: lp_3054

30. Aldehyde dehydrogenase (acetaldehyde, NAD), EC 1.2.1.3, 1.2.1.5
   Acetaldehyde + H2O + NAD+ => 2 H+ + Acetate + NADH  (cytosol)
   Genes: (lp_3092 and lp_0047) or (lp_0047) or (lp_3092)

31. Acetyl-CoA synthetase, EC 6.2.1.1
   ATP C10H12N5O13P3 + Acetate + CoA => AMP C10H12N5O7P + Diphosphate + Acetyl-CoA  (cytosol)
   Genes: (lp_0578) or (lp_0581) or (lp_2019)

32. Acetyl-CoA carboxylase, EC 6.4.1.2
   Acetyl-CoA + ATP C10H12N5O13P3 + Bicarbonate => H+ + Malonyl CoA C24H33N7O19P3S + ADP C10H12N5O10P2 + Phosphate  (cytosol)
   Genes: (lp_1678 and lp_1679 and lp_1676 and lp_1680) or (lp_1678 and lp_1680 and lp_1676 and lp_0591) or (lp_2136 and lp_1680 and lp_1676 and lp_1679) or (lp_2136 and lp_1680 and lp_1676 and lp_0591) or (lp_1679 and lp_1676) or (lp_1679 and lp_0362) or (lp_1676 and lp_0591) or (lp_0362 and lp_0591) or (lp_1678 and lp_0337 and lp_1679 and lp_1676 and lp_1680) or (lp_1678 and lp_1680 and lp_1679 and lp_1676 and lp_0854) or (lp_1678 and lp_1680 and lp_0337 and lp_1676 and lp_0854) or (lp_1678 and lp_0337 and lp_1679 and lp_1676 and lp_0854) or (lp_1678 and lp_0337 and lp_1676 and lp_0854) or (lp_1678 and lp_0337 and lp_1679 and lp_1680 and lp_0854) or (lp_1678 and lp_0337 and lp_1680 and lp_0854) or (lp_1678 and lp_0337 and lp_1679 and lp_0854) or (lp_1678 and lp_0337 and lp_0854) or (lp_1680 and lp_0337 and lp_1679 and lp_1676 and lp_0854) or (lp_1680 and lp_0337 and lp_1676 and lp_0854) or (lp_1679 and lp_0337 and lp_1676 and lp_0854) or (lp_0337 and lp_1676 and lp_0854) or (lp_1680 and lp_0337 and lp_1679 and lp_0854) or (lp_1680 and lp_0337 and lp_0854) or (lp_1679 and lp_0337 and lp_0854) or (lp_0337 and lp_0854) or (lp_1678 and lp_0337 and lp_1676 and lp_1680) or (lp_1678 and lp_0337 and lp_1676 and lp_1679) or (lp_1678 and lp_0337 and lp_1676) or (lp_1678 and lp_0337 and lp_1679 and lp_1680) or (lp_1678 and lp_0337 and lp_1680) or (lp_1678 and lp_0337 and lp_1679) or (lp_1678 and lp_0337) or (lp_1679 and lp_0337 and lp_1676 and lp_1680) or (lp_0337 and lp_1676 and lp_1680) or (lp_0337 and lp_1676 and lp_1679) or (lp_0337 and lp_1676) or (lp_1679 and lp_0337 and lp_1680) or (lp_0337 and lp_1680) or (lp_0337 and lp_1679) or (lp_0337)

33. Homoserine O trans acetylase, EC 2.3.1.31
   Acetyl-CoA + L-Homoserine <=> CoA + O Acetyl L homoserine C6H11NO4  (cytosol)
   Genes: (lp_2536) or (lp_2537)

34. Metb1 (rev), EC 2.5.1.48
   O Acetyl L homoserine C6H11NO4 + L-Cysteine <=> L-Cystathionine + Acetate + H+  (cytosol)
   Genes: (lp_0255) or (lp_2634)

35. Serine O-acetyltransferase, EC 2.3.1.30
   L-Serine + Acetyl-CoA <=> CoA + O-Acetyl-L-serine  (cytosol)
   Genes: lp_0254

36. O-acetyl-L-serine sulfhydrylase, EC 2.5.1.47
   Thiosulfate + O-Acetyl-L-serine => Acetate + S-Sulfo-L-cysteine  (cytosol)
   Genes: (lp_2634) or (lp_0256)

37. Cysteine synthase, EC 2.5.1.47, 2.5.1.65
   Hydrogen sulfide + O-Acetyl-L-serine => H+ + L-Cysteine + Acetate  (cytosol)
   Genes: (lp_2536) or (lp_0256)

38. L-cysteine, EC 4.2.1.22, 4.4.1.1
   L-Serine + Hydrogen sulfide <=> L-Cysteine + H2O  (cytosol)
   Genes: lp_0256

39. O-succinylhomoserine lyase (L-cysteine), EC 2.5.1.48
   O-Succinyl-L-homoserine + L-Cysteine => H+ + Succinate + L-Cystathionine  (cytosol)
   Genes: (lp_0255) or (lp_2634) or (lp_2536)

40. O-succinylhomoserine lyase (H2S), EC 2.5.1.-, 2.5.1.48
   O-Succinyl-L-homoserine + Hydrogen sulfide <=> L-Homocysteine + H+ + Succinate  (cytosol)
   Genes: (lp_0255) or (lp_2536)

41. Cystathionine beta synthase, EC 4.2.1.22
   L-Homocysteine + L-Serine => L-Cystathionine + H2O  (cytosol)
   Genes: lp_0256

42. Hydroxymethylglutaryl CoA synthase, EC 2.3.3.10
   CoA + H+ + Hydroxymethylglutaryl CoA C27H39N7O20P3S <=> Acetyl-CoA + H2O + Acetoacetyl-CoA  (cytosol)
   Genes: lp_2067

43. Glucosamine-1-phosphate N-acetyltransferase, EC 2.3.1.157, 2.3.1.4
   Acetyl-CoA + D-Glucosamine 1-phosphate => H+ + CoA + N-Acetyl-D-glucosamine 1-phosphate  (cytosol)
   Genes: lp_0467

44. Phosphoacetylglucosamine mutase, EC 5.4.2.3
   N-Acetyl-D-glucosamine 6-phosphate <=> N-Acetyl-D-glucosamine 1-phosphate  (cytosol)
   Genes: lp_0820

45. UDP-N-acetylglucosamine diphosphorylase, EC 2.7.7.23
   H+ + UTP C9H11N2O15P3 + N-Acetyl-D-glucosamine 1-phosphate => UDP-N-acetyl-D-glucosamine + Diphosphate  (cytosol)
   Genes: lp_0467

46. Alcohol dehydrogenase (ethanol), EC 1.1.1.1, 1.1.1.71
   NAD+ + Ethanol <=> Acetaldehyde + H+ + NADH  (cytosol)
   Genes: (lp_3054) or (lp_3662) or (lp_2873) or (lp_3051)

47. SER AL, EC 4.3.1.15, 4.3.1.17, 4.3.1.19
   L-Serine <=> H+ + Pyruvate + Ammonia  (cytosol)
   Genes: lp_2776

48. 2-aceto-2-hydroxybutanoate synthase, EC 2.2.1.6
   2-Oxobutanoate + H+ + Pyruvate => CO2 + (S)-2-Aceto-2-hydroxybutanoate  (cytosol)
   Genes: lp_1005

49. Pyruvate dehydrogenase, EC 1.2.1, 1.2.1.51, 1.2.4.1
   Pyruvate + NAD+ + CoA => Acetyl-CoA + CO2 + NADH  (cytosol)
   Genes: (lp_2151 and lp_2152 and lp_2153) or (lp_2151 and lp_2152 and lp_2153 and lp_2154)

50. 3-deoxy-D-arabino-heptulosonate 7-phosphate synthetase, EC 2.5.1.54
   H2O + Phosphoenolpyruvate + D-Erythrose 4-phosphate => 2-Dehydro-3-deoxy-D-arabino-heptonate 7-phosphate + Phosphate  (cytosol)
   Genes: lp_1085

51. 3-dehydroquinate synthase, EC 4.2.3.4
   2-Dehydro-3-deoxy-D-arabino-heptonate 7-phosphate => Phosphate + 3-Dehydroquinate  (cytosol)
   Genes: lp_1086

52. 3-dehydroquinate dehydratase, irreversible, EC 4.2.1.10
   3-Dehydroquinate => 3-Dehydroshikimate + H2O  (cytosol)
   Genes: (lp_3493) or (lp_0792)

53. Shikimate dehydrogenase, EC 1.1.1.25, 1.1.1.282
   3-Dehydroshikimate + NADPH + H+ <=> NADP+ + Shikimate  (cytosol)
   Genes: (lp_3498) or (lp_1084) or (lp_3499) or (lp_3494)

54. Shikimate kinase, EC 2.7.1.71
   Shikimate + ATP C10H12N5O13P3 => Shikimate 5-phosphate + H+ + ADP C10H12N5O10P2  (cytosol)
   Genes: (lp_1086) or (lp_2033)

55. 3-phosphoshikimate 1-carboxyvinyltransferase, EC 2.5.1.19
   Phosphoenolpyruvate + Shikimate 5-phosphate <=> Phosphate + 5-O-(1-Carboxyvinyl)-3-phosphoshikimate  (cytosol)
   Genes: lp_2035

56. Chorismate synthase, EC 4.2.3.5
   5-O-(1-Carboxyvinyl)-3-phosphoshikimate => Phosphate + Chorismate  (cytosol)
   Genes: lp_2037

57. Anthranilate synthase, EC 4.1.3.27
   L-Glutamine + Chorismate => Anthranilate + L-Glutamate + Pyruvate + H+  (cytosol)
   Genes: (lp_1652 and lp_1654) or (lp_1652 and lp_1653) or (lp_1652) or (lp_0117) or (lp_1654)

58. Anthranilate phosphoribosyltransferase, EC 2.4.2.18
   5-Phospho-alpha-D-ribose 1-diphosphate + Anthranilate => Diphosphate + N-(5-Phospho-D-ribosyl)anthranilate  (cytosol)
   Genes: (lp_1652) or (lp_1654)

59. Phosphoribosylanthranilate isomerase (irreversible), EC 5.3.1.24
   N-(5-Phospho-D-ribosyl)anthranilate => 1-(2-Carboxyphenylamino)-1-deoxy-D-ribulose 5-phosphate  (cytosol)
   Genes: (lp_2556) or (lp_1656) or (lp_1655)

60. Indole-3-glycerol-phosphate synthase, EC 4.1.1.48
   H+ + 1-(2-Carboxyphenylamino)-1-deoxy-D-ribulose 5-phosphate => C'-(3-Indolyl)-glycerol 3-phosphate + CO2 + H2O  (cytosol)
   Genes: lp_1655

61. Tryptophan synthase (indoleglycerol phosphate), EC 4.1.2.8, 4.2.1.20
   C'-(3-Indolyl)-glycerol 3-phosphate => Indole + Glyceraldehyde 3-phosphate  (cytosol)
   Genes: lp_1658 and lp_1657

62. Triose-phosphate isomerase, EC 5.3.1.1
   Dihydroxyacetone phosphate <=> Glyceraldehyde 3-phosphate  (cytosol)
   Genes: (lp_0790) or (lp_0791)

63. Transaldolase, EC 2.2.1.2
   Glyceraldehyde 3-phosphate + Sedoheptulose 7-phosphate <=> D-Fructose 6-phosphate + D-Erythrose 4-phosphate  (cytosol)
   Genes: (lp_2600) or (lp_3617) or (lp_3539)

64. Transketolase, EC 2.2.1.1
   D-Erythrose 4-phosphate + D-Xylulose 5-phosphate <=> Glyceraldehyde 3-phosphate + D-Fructose 6-phosphate  (cytosol)
   Genes: (lp_3135) or (lp_3538) or (lp_1083) or (lp_0489 and lp_0491) or (lp_0489) or (lp_0489 and lp_2153)

65. Glucose-6-phosphate isomerase, EC 5.3.1.9
   D-Glucose 6-phosphate <=> D-Fructose 6-phosphate  (cytosol)
   Genes: lp_2502

66. Phosphofructokinase, EC 2.7.1.11
   ATP C10H12N5O13P3 + D-Fructose 6-phosphate => ADP C10H12N5O10P2 + H+ + D-Fructose 1,6-bisphosphate  (cytosol)
   Genes: lp_1898 and lp_2096

67. Fructose-bisphosphatase, EC 3.1.3.11
   H2O + D-Fructose 1,6-bisphosphate => D-Fructose 6-phosphate + Phosphate  (cytosol)
   Genes: (lp_0475) or (lp_2147)

68. Mannose-6-phosphate isomerase, EC 5.3.1.8
   D-Mannose 6-phosphate <=> D-Fructose 6-phosphate  (cytosol)
   Genes: lp_2384

69. Glucose 6 phosphate isomerase, EC 5.3.1.9
   Beta D glucose 6 phosphate C6H11O9P <=> D-Fructose 6-phosphate  (cytosol)
   Genes: lp_2502

70. Glutamine-fructose-6-phosphate transaminase, EC 2.6.1.16
   L-Glutamine + D-Fructose 6-phosphate => L-Glutamate + D-Glucosamine 6-phosphate  (cytosol)
   Genes: lp_0822

71. Phosphoglucosamine mutase, EC 5.4.2.10
   D-Glucosamine 1-phosphate <=> D-Glucosamine 6-phosphate  (cytosol)
   Genes: lp_0820

72. Isoleucine transaminase, EC 2.6.1.42
   2-Oxoglutarate + L-Isoleucine <=> L-Glutamate + (S)-3-Methyl-2-oxopentanoate  (cytosol)
   Genes: lp_2390

73. L-Cysteate:2-oxoglutarate aminotransferase, EC 2.6.1.1
   L-Cysteate + 2-Oxoglutarate <=> 3-Sulfopyruvate + L-Glutamate  (cytosol)
   Genes: lp_1739

74. O-Phospho-4-hydroxy-L-threonine:2-oxoglutarate aminotransferase, EC 2.6.1.52
   L-Glutamate + 2-Oxo-3-hydroxy-4-phosphobutanoate <=> O-Phospho-4-hydroxy-L-threonine + 2-Oxoglutarate  (cytosol)
   Genes: (lp_0710) or (lp_0204)

75. Ornithine transaminase, EC 2.6.1.13
   2-Oxoglutarate + Ornithine => L-Glutamate + L-Glutamate 5-semialdehyde  (cytosol)
   Genes: lp_0531

76. Glycine transaminase, EC 2.6.1.4, 2.6.1.44
   Glyoxylate + L-Glutamate <=> 2-Oxoglutarate + Glycine  (cytosol)
   Genes: lp_0710

77. 3-sulfino-alanine transaminase (irreversible), EC 2.6.1.1
   H+ + 3-Sulfino-L-alanine + 2-Oxoglutarate => L-Glutamate + 3-Sulfinopyruvate  (cytosol)
   Genes: lp_1739

78. Glutamate 5-kinase, EC 2.7.2.11
   ATP C10H12N5O13P3 + L-Glutamate => ADP C10H12N5O10P2 + L-Glutamate 5-phosphate  (cytosol)
   Genes: lp_0016

79. Glutamate 5 semialdehyde dehydrogenase, EC 1.2.1.41
   H+ + L-Glutamate 5-phosphate + NADH => NAD+ + L-Glutamate 5-semialdehyde + Phosphate  (cytosol)
   Genes: lp_0017

80. Glutamate-5-semialdehyde dehydrogenase, EC 1.2.1.41
   L-Glutamate 5-phosphate + NADPH + H+ => Phosphate + L-Glutamate 5-semialdehyde + NADP+  (cytosol)
   Genes: lp_0017

81. Aspartate transaminase, EC 2.6.1.1
   L-Aspartate + 2-Oxoglutarate <=> L-Glutamate + Oxaloacetate  (cytosol)
   Genes: (lp_2684) or (lp_1739) or (lp_1280) or (lp_0710) or (lp_0874) or (lp_0339) or (lp_2057)

82. Histidinol-phosphate transaminase, EC 2.6.1.9
   3-(Imidazol-4-yl)-2-oxopropyl phosphate + L-Glutamate => L-Histidinol phosphate + 2-Oxoglutarate  (cytosol)
   Genes: lp_2551

83. Acetylornithine transaminase, EC 2.6.1.11
   N2-Acetyl-L-ornithine + 2-Oxoglutarate <=> N-Acetyl-L-glutamate 5-semialdehyde + L-Glutamate  (cytosol)
   Genes: (lp_0531) or (lp_1721)

84. Phenylalanine transaminase, EC 2.6.1.1, 2.6.1.5, 2.6.1.57
   2-Oxoglutarate + L-Phenylalanine <=> Phenylpyruvate + L-Glutamate  (cytosol)
   Genes: (lp_1739) or (lp_2551) or (lp_2557) or (lp_2684) or (lp_1280) or (lp_0874) or (lp_0339) or (lp_2057) or (lp_2390)

85. Methionine transaminase, EC 2.6.1.5, 2.6.1.57
   4-Methylthio-2-oxobutanoate + L-Glutamate <=> H+ + 2-Oxoglutarate + L-Methionine  (cytosol)
   Genes: lp_1280

86. Valine transaminase, EC 2.6.1.42, 2.6.1.6
   2-Oxoglutarate + L-Valine <=> 3-Methyl-2-oxobutanoate + L-Glutamate  (cytosol)
   Genes: lp_2390

87. Phosphoserine transaminase, EC 2.6.1.52
   L-Glutamate + 3-Phosphohydroxypyruvate => O-Phospho-L-serine + 2-Oxoglutarate  (cytosol)
   Genes: (lp_0710) or (lp_0204)

88. Phosphoserine phosphatase (L-serine), EC 3.1.3.3
   O-Phospho-L-serine + H2O => Phosphate + L-Serine  (cytosol)
   Genes: (lp_0597) or (lp_3170)

89. Glycine hydroxymethyltransferase, reversible, EC 2.1.2.1
   5,6,7,8-Tetrahydrofolate + L-Serine <=> H2O + 5,10-Methylenetetrahydrofolate + Glycine  (cytosol)
   Genes: lp_2375

90. Serine-glyoxilate aminotransferase, EC 2.6.1.45
   Glyoxylate + L-Serine <=> Glycine + Hydroxypyruvate  (cytosol)
   Genes: lp_0710

91. Phosphoribosylglycinamide synthase, EC 6.3.4.13
   Glycine + ATP C10H12N5O13P3 + 5-Phospho-beta-D-ribosylamine <=> N1-(5-Phospho-D-ribosyl)glycinamide + H+ + Phosphate + ADP C10H12N5O10P2  (cytosol)
   Genes: lp_2719

92. Phosphoribosylglycinamide formyltransferase, EC 2.1.2.2
   N1-(5-Phospho-D-ribosyl)glycinamide + 10-Formyltetrahydrofolate <=> H+ + 5,6,7,8-Tetrahydrofolate + N2-Formyl-N1-(5-phospho-D-ribosyl)glycinamide  (cytosol)
   Genes: lp_2721

93. Phosphoribosylformylglycinamidine synthase, EC 6.3.5.3
   H2O + N2-Formyl-N1-(5-phospho-D-ribosyl)glycinamide + ATP C10H12N5O13P3 + L-Glutamine => L-Glutamate + H+ + Phosphate + ADP C10H12N5O10P2 + 2-(Formamido)-N1-(5-phospho-D-ribosyl)acetamidine  (cytosol)
   Genes: (lp_2725 and lp_2724) or (lp_2726 and lp_2725 and lp_2724)

94. Phosphoribosylaminoimidazole synthase, EC 6.3.3.1
   ATP C10H12N5O13P3 + 2-(Formamido)-N1-(5-phospho-D-ribosyl)acetamidine => Phosphate + 2 H+ + ADP C10H12N5O10P2 + 5-amino-1-(5-phospho-D-ribosyl)imidazole  (cytosol)
   Genes: lp_2722

95. Phosphoribosylaminoimidazole carboxylase, EC 6.3.4.18
   5-amino-1-(5-phospho-D-ribosyl)imidazole + Bicarbonate + ATP C10H12N5O13P3 => ADP C10H12N5O10P2 + 5-phosphoribosyl-5-carboxyaminoimidazole + Phosphate + H+  (cytosol)
   Genes: (lp_1141) or (lp_2728)

96. Phosphoribosylaminoimidazole carboxylase (mutase rxn), EC 5.4.99.18
   5-amino-1-(5-phospho-D-ribosyl)imidazole-4-carboxylate <=> 5-phosphoribosyl-5-carboxyaminoimidazole  (cytosol)
   Genes: lp_2729

97. Phosphoribosylaminoimidazolecarboxamide formyltransferase, EC 2.1.2.3
   10-Formyltetrahydrofolate + 5-Amino-1-(5-Phospho-D-ribosyl)imidazole-4-carboxamide <=> 5,6,7,8-Tetrahydrofolate + 5-Formamido-1-(5-phospho-D-ribosyl)imidazole-4-carboxamide  (cytosol)
   Genes: lp_2720

98. IMP cyclohydrolase, EC 2.1.2.3, 3.5.4.10
   IMP C10H11N4O8P + H2O <=> 5-Formamido-1-(5-phospho-D-ribosyl)imidazole-4-carboxamide  (cytosol)
   Genes: lp_2720

99. Hydroxypyruvate reductase (NADH), EC 1.1.1.26, 1.1.1.29, 1.1.1.81
   H+ + NADH + Hydroxypyruvate => (R)-Glycerate + NAD+  (cytosol)
   Genes: (lp_0785) or (lp_2684) or (lp_1280) or (lp_0874) or (lp_2057)

100. D-Glyceraldehyde dehydrogenase, EC 1.2.1.3
   NAD+ + H2O + D-Glyceraldehyde <=> NADH + (R)-Glycerate + 2 H+  (cytosol)
   Genes: (lp_0047) or (lp_3092)

101. Glycerate kinase, EC 2.7.1.31
   (R)-Glycerate + ATP C10H12N5O13P3 => H+ + ADP C10H12N5O10P2 + 3-Phospho-D-glycerate  (cytosol)
   Genes: lp_3266

102. Phosphoglycerate dehydrogenase, EC 1.1.1.95
   NAD+ + 3-Phospho-D-glycerate => H+ + 3-Phosphohydroxypyruvate + NADH  (cytosol)
   Genes: (lp_0785) or (lp_0203) or (lp_2790)

103. Phosphoglycerate mutase, EC 5.4.2.1, 5.4.2.11, 5.4.2.12
   D-Glycerate 2-phosphate <=> 3-Phospho-D-glycerate  (cytosol)
   Genes: (lp_3170) or (lp_0971) or (lp_2170) or (lp_2868) or (lp_2785) or (lp_0900) or (lp_0205) or (lp_0901) or (lp_1838) or (lp_3495) or (lp_0597) or (lp_3234) or (lp_3502) or (lp_1685) or (lp_1785)

104. Phosphoglycerate kinase, EC 2.7.2.3
   ATP C10H12N5O13P3 + 3-Phospho-D-glycerate <=> ADP C10H12N5O10P2 + 3-Phospho-D-glyceroyl phosphate  (cytosol)
   Genes: lp_0790

105. Glyceraldehyde-3-phosphate dehydrogenase (NAD(P)+) (phosphorylating), EC 1.2.1.13, 1.2.1.59
   H+ + 3-Phospho-D-glyceroyl phosphate + NADPH => Glyceraldehyde 3-phosphate + NADP+ + Phosphate  (cytosol)
   Genes: lp_0789

106. Transketolase, EC 2.2.1.1
   Alpha-D-Ribose 5-phosphate + D-Xylulose 5-phosphate <=> Glyceraldehyde 3-phosphate + Sedoheptulose 7-phosphate  (cytosol)
   Genes: (lp_3135) or (lp_3538) or (lp_1083) or (lp_0489 and lp_2153) or (lp_0489 and lp_0491) or (lp_0489)

107. Glyceraldehyde-3-phosphate dehydrogenase, EC 1.2.1.12, 1.2.1.59
   Phosphate + Glyceraldehyde 3-phosphate + NAD+ <=> 3-Phospho-D-glyceroyl phosphate + H+ + NADH  (cytosol)
   Genes: lp_0789

108. Fructose-bisphosphate aldolase, EC 4.1.2.13
   D-Fructose 1,6-bisphosphate <=> Dihydroxyacetone phosphate + Glyceraldehyde 3-phosphate  (cytosol)
   Genes: lp_0330

109. Sedoheptulose 1,7-bisphosphate D-glyceraldehyde-3-phosphate-lyase, EC 4.1.2, 4.1.2.13
   Sedoheptulose 1,7-bisphosphate <=> D-Erythrose 4-phosphate + Dihydroxyacetone phosphate  (cytosol)
   Genes: lp_0330

110. D Fructose 1 phosphate D glyceraldehyde 3 phosphate lyase, EC 4.1.2.13
   D-Fructose 1-phosphate <=> D-Glyceraldehyde + Dihydroxyacetone phosphate  (cytosol)
   Genes: lp_0330

111. Phosphofructokinase (s7p), EC 2.7.1, 2.7.1.11
   Sedoheptulose 7-phosphate + ATP C10H12N5O13P3 => ADP C10H12N5O10P2 + Sedoheptulose 1,7-bisphosphate + H+  (cytosol)
   Genes: lp_1898

112. Glycerate kinase, EC 2.7.1.165, 2.7.1.31
   (R)-Glycerate + ATP C10H12N5O13P3 => D-Glycerate 2-phosphate + ADP C10H12N5O10P2 + H+  (cytosol)
   Genes: lp_3266

113. Enolase, EC 4.2.1.11
   D-Glycerate 2-phosphate <=> H2O + Phosphoenolpyruvate  (cytosol)
   Genes: lp_0792

114. Pyruvate kinase(4), EC 2.7.1.40
   Phosphoenolpyruvate + CDP C9H12N3O11P2 + H+ => CTP C9H12N3O14P3 + Pyruvate  (cytosol)
   Genes: lp_1897

115. Mevalonate kinase  ctp, EC 2.7.1.36
   CTP C9H12N3O14P3 + R Mevalonate C6H11O4 => CDP C9H12N3O11P2 + H+ + R 5 Phosphomevalonate C6H10O7P  (cytosol)
   Genes: lp_1735

116. Nucleoside-diphosphate kinase (ATP:CDP), EC 2.7.4.6
   CDP C9H12N3O11P2 + ATP C10H12N5O13P3 <=> ADP C10H12N5O10P2 + CTP C9H12N3O14P3  (cytosol)
   Genes: (lp_1058) or (lp_0242) or (lp_1897)

117. 2-C-methyl-D-erythritol 4-phosphate cytidylyltransferase, EC 2.7.7.60
   H+ + CTP C9H12N3O14P3 + 2-C-methyl-D-erythritol 4-phosphate => Diphosphate + 4-(cytidine 5'-diphospho)-2-C-methyl-D-erythritol  (cytosol)
   Genes: lp_1816

118. 4-(cytidine 5'-diphospho)-2-C-methyl-D-erythritol kinase, EC 2.7.1.148
   4-(cytidine 5'-diphospho)-2-C-methyl-D-erythritol + ATP C10H12N5O13P3 => ADP C10H12N5O10P2 + 2-phospho-4-(cytidine 5'-diphospho)-2-C-methyl-D-erythritol + H+  (cytosol)
   Genes: lp_0460

119. Pyruvate kinase(5), EC 2.7.1.40
   H+ + IDP C10H11N4O11P2 + Phosphoenolpyruvate => Pyruvate + ITP C10H11N4O14P3  (cytosol)
   Genes: lp_1897

120. Nucleoside diphosphate kinase  ATPIDP, EC 2.7.4.6
   ATP C10H12N5O13P3 + IDP C10H11N4O11P2 <=> ADP C10H12N5O10P2 + ITP C10H11N4O14P3  (cytosol)
   Genes: lp_0242

121. Pyruvate kinase(2), EC 2.7.1.40
   H+ + UDP C9H11N2O12P2 + Phosphoenolpyruvate => Pyruvate + UTP C9H11N2O15P3  (cytosol)
   Genes: lp_1897

122. Mevalonate kinase  utp, EC 2.7.1.36
   UTP C9H11N2O15P3 + R Mevalonate C6H11O4 => R 5 Phosphomevalonate C6H10O7P + H+ + UDP C9H11N2O12P2  (cytosol)
   Genes: lp_1735

123. Nucleoside-diphosphate kinase (ATP:UDP), EC 2.7.4.6
   ATP C10H12N5O13P3 + UDP C9H11N2O12P2 <=> ADP C10H12N5O10P2 + UTP C9H11N2O15P3  (cytosol)
   Genes: (lp_1058) or (lp_0242)

124. UTP-glucose-1-phosphate uridylyltransferase (irreversible), EC 2.7.7.64, 2.7.7.9
   H+ + UTP C9H11N2O15P3 + D-Glucose 1-phosphate => Diphosphate + UDPglucose  (cytosol)
   Genes: (lp_1186) or (lp_0757)

125. Galactose 1 phosphate uridylyltransferase, EC 2.7.7.10, 2.7.7.64
   Alpha-D-Galactose 1-phosphate + H+ + UTP C9H11N2O15P3 <=> UDPgalactose + Diphosphate  (cytosol)
   Genes: lp_3480

126. Pyruvate kinase(3), EC 2.7.1.40
   H+ + Phosphoenolpyruvate + GDP C10H12N5O11P2 => Pyruvate + GTP C10H12N5O14P3  (cytosol)
   Genes: lp_1897

127. L-serine deaminase, EC 4.3.1.15, 4.3.1.17, 4.3.1.19
   L-Serine => Ammonium + Pyruvate  (cytosol)
   Genes: lp_0505 and lp_0506

128. Tryptophan synthase (indole), EC 4.2.1.122, 4.2.1.20
   Indole + L-Serine => H2O + L-Tryptophan  (cytosol)
   Genes: lp_1658 and lp_1657

129. Tryptophan synthase (indoleglycerol phosphate), EC 4.2.1.20
   L-Serine + C'-(3-Indolyl)-glycerol 3-phosphate => H2O + L-Tryptophan + Glyceraldehyde 3-phosphate  (cytosol)
   Genes: lp_1658 and lp_1657

130. Anthranilate synthase 2, EC 4.1.3.27
   Ammonium + Chorismate => H2O + H+ + Pyruvate + Anthranilate  (cytosol)
   Genes: lp_1652 and lp_1653

131. Chorismate mutase, EC 5.4.99.5
   Chorismate => Prephenate  (cytosol)
   Genes: lp_1085

132. Quinate dehydrogenase, EC 1.1.1.24, 1.1.1.282
   Quinate + NAD+ <=> 3-Dehydroquinate + NADH + 2 H+  (cytosol)
   Genes: lp_3494

133. Adenylsuccinate lyase, EC 4.3.2.2
   N6-(1,2-Dicarboxyethyl)-AMP <=> AMP C10H12N5O7P + Fumarate  (cytosol)
   Genes: lp_3269

134. Adenylosuccinate lyase, EC 4.3.2.2
   (S)-2-[5-Amino-1-(5-phospho-D-ribosyl)imidazole-4-carboxamido]succinate <=> Fumarate + 5-Amino-1-(5-Phospho-D-ribosyl)imidazole-4-carboxamide  (cytosol)
   Genes: lp_3269

135. Oxoglutarate dehydrogenase (dihydrolipoamide S-succinyltransferase), EC 2.3.1.61
   CoA + S Succinyldihydrolipoamide C12H20NO4S2 <=> Dihydrolipoamide C8H17NOS2 + Succinyl-CoA  (cytosol)
   Genes: lp_2152

136. Pyruvate dehydrogenase (dihydrolipoamide dehydrogenase) reversible, EC 1.8.1, 1.8.1.4
   Dihydrolipoamide C8H17NOS2 + NAD+ => H+ + NADH + Lipoamide C8H15NOS2  (cytosol)
   Genes: lp_2151

137. 2 Oxoadipatelipoamde 2 oxidoreductase decarboxylating and acceptor succinylating, EC 1.2.4.2
   H+ + Lipoamide C8H15NOS2 + 2 Oxoadipate C6H6O5 => S-Glutaryldihydrolipoamide + CO2  (cytosol)
   Genes: lp_2152

138. Mevalonate kinase  gtp, EC 2.7.1.36
   R Mevalonate C6H11O4 + GTP C10H12N5O14P3 => R 5 Phosphomevalonate C6H10O7P + GDP C10H12N5O11P2 + H+  (cytosol)
   Genes: lp_1735

139. Phosphomannomutase, EC 5.4.2.8
   D-Mannose 1-phosphate <=> D-Mannose 6-phosphate  (cytosol)
   Genes: (lp_0764) or (lp_0820)

140. Threonine aldolase, EC 4.1.2.48, 4.1.2.5
   L-Threonine => Glycine + Acetaldehyde  (cytosol)
   Genes: lp_2375

141. Gluconokinase, EC 2.7.1.12
   ATP C10H12N5O13P3 + D-Gluconate => 6-Phospho-D-gluconate + ADP C10H12N5O10P2 + H+  (cytosol)
   Genes: lp_1250

142. Phosphogluconate dehydrogenase, EC 1.1.1.351, 1.1.1.44
   6-Phospho-D-gluconate + NADP+ => D-Ribulose 5-phosphate + CO2 + NADPH  (cytosol)
   Genes: (lp_1251) or (lp_1541)

143. Ribulose 5-phosphate 3-epimerase, EC 5.1.3.1
   D-Ribulose 5-phosphate <=> D-Xylulose 5-phosphate  (cytosol)
   Genes: lp_1621

144. Ribose-5-phosphate isomerase, EC 5.3.1.6
   Alpha-D-Ribose 5-phosphate <=> D-Ribulose 5-phosphate  (cytosol)
   Genes: lp_0602

145. Phosphoribosylpyrophosphate synthetase, EC 2.7.6.1
   ATP C10H12N5O13P3 + Alpha-D-Ribose 5-phosphate <=> AMP C10H12N5O7P + H+ + 5-Phospho-alpha-D-ribose 1-diphosphate  (cytosol)
   Genes: (lp_0471) or (lp_2166)

146. Glutamine phosphoribosyldiphosphate amidotransferase, EC 2.4.2.14
   5-Phospho-alpha-D-ribose 1-diphosphate + H2O + L-Glutamine => L-Glutamate + Diphosphate + 5-Phospho-beta-D-ribosylamine  (cytosol)
   Genes: (lp_2557) or (lp_2723)

147. Adenylate kinase (Inorganic triphosphate), EC 2.7.4.3
   AMP C10H12N5O7P + Inorganic triphosphate <=> Diphosphate + ADP C10H12N5O10P2  (cytosol)
   Genes: lp_1058

148. Adenylate kinase, EC 2.7.4.3
   AMP C10H12N5O7P + ATP C10H12N5O13P3 <=> 2 ADP C10H12N5O10P2  (cytosol)
   Genes: lp_1058

149. Aldose 1-epimerase, EC 5.1.3.3
   Alpha D-glucose <=> D-Glucose  (cytosol)
   Genes: (lp_3487) or (lp_1731)

150. 1-hydroxy-2-methyl-2-(E)-butenyl 4-diphosphate reductase (dmpp), EC 1.17.1.2
   H+ + 1-hydroxy-2-methyl-2-(E)-butenyl 4-diphosphate + NADH => H2O + Dimethylallyl diphosphate + NAD+  (cytosol)
   Genes: lp_1882

151. Nucleoside-diphosphate kinase (ATP:dTDP), EC 2.7.4.6
   DTDP C10H13N2O11P2 + ATP C10H12N5O13P3 <=> DTTP C10H13N2O14P3 + ADP C10H12N5O10P2  (cytosol)
   Genes: (lp_1058) or (lp_0242)

152. Glucose-1-phosphate thymidylyltransferase, EC 2.7.7.24
   DTTP C10H13N2O14P3 + D-Glucose 1-phosphate + H+ => Diphosphate + DTDPglucose  (cytosol)
   Genes: (lp_1186) or (lp_0343)

153. DTDPglucose 4,6-dehydratase, EC 4.2.1.46
   DTDPglucose => H2O + DTDP-4-dehydro-6-deoxy-D-glucose  (cytosol)
   Genes: (lp_1189) or (lp_3012) or (lp_3098) or (lp_0344)

154. DTDP-4-dehydrorhamnose 3,5-epimerase, EC 5.1.3.13
   DTDP-4-dehydro-6-deoxy-D-glucose => DTDP-4-dehydro-6-deoxy-L-mannose  (cytosol)
   Genes: lp_1188

155. DTDP-4-dehydrorhamnose reductase, EC 1.1.1.133
   NADPH + DTDP-4-dehydro-6-deoxy-L-mannose + H+ => NADP+ + DTDP-L-rhamnose  (cytosol)
   Genes: lp_1190

156. Nucleoside-diphosphate kinase (ATP:dGDP), EC 2.7.4.6
   DGDP C10H12N5O10P2 + ATP C10H12N5O13P3 <=> ADP C10H12N5O10P2 + DGTP C10H12N5O13P3  (cytosol)
   Genes: (lp_1058) or (lp_0242)

157. N4 AcetylaminobutanalNAD oxidoreductase, EC 1.2.1.3
   NAD+ + N4 Acetylaminobutanal C6H11NO2 + H2O => 4 Acetamidobutanoate C6H10NO3 + 2 H+ + NADH  (cytosol)
   Genes: lp_0047

158. Sulfate adenyltransferase, EC 2.7.7.4
   H2O + ATP C10H12N5O13P3 + Sulfate + GTP C10H12N5O14P3 => Phosphate + GDP C10H12N5O11P2 + Diphosphate + Adenosine 5'-phosphosulfate  (cytosol)
   Genes: lp_2119

159. Deoxyadenylate kinase, EC 2.7.4.11, 2.7.4.13, 2.7.4.3
   ATP C10H12N5O13P3 + DAMP C10H12N5O6P <=> DADP C10H12N5O9P2 + ADP C10H12N5O10P2  (cytosol)
   Genes: lp_1058

160. Nucleoside-diphosphate kinase (ATP:dADP), EC 2.7.4.6
   ATP C10H12N5O13P3 + DADP C10H12N5O9P2 <=> DATP C10H12N5O12P3 + ADP C10H12N5O10P2  (cytosol)
   Genes: (lp_1058) or (lp_0242)

161. Phosphoglucomutase, EC 5.4.2.2, 5.4.2.5, 5.4.2.8
   D-Glucose 1-phosphate <=> D-Glucose 6-phosphate  (cytosol)
   Genes: (lp_0764) or (lp_0027) or (lp_0066) or (lp_0820)

162. Myo Inositol 1 phosphate synthase, EC 5.5.1.4
   D-Glucose 6-phosphate => 1D-myo-Inositol 1-phosphate  (cytosol)
   Genes: lp_1005

163. Myo-inositol 1-phosphatase, EC 3.1.3.25
   1D-myo-Inositol 1-phosphate + H2O => Phosphate + Myo-Inositol  (cytosol)
   Genes: lp_2147

164. Inositol 2-dehydrogenase, EC 1.1.1.18
   Myo-Inositol + NAD+ => H+ + 2-Inosose + NADH  (cytosol)
   Genes: (lp_3606) or (lp_3605) or (lp_3612) or (lp_3608)

165. Glucose 6 phosphate isomerase, EC 5.1.3.15, 5.3.1.9
   D-Glucose 6-phosphate <=> Beta D glucose 6 phosphate C6H11O9P  (cytosol)
   Genes: lp_2502

166. Beta-D-Glucose-6-phosphate NADP+ 1-oxoreductase, EC 1.1.1.363, 1.1.1.49
   Beta D glucose 6 phosphate C6H11O9P + NADP+ => NADPH + 6-phospho-D-glucono-1,5-lactone + H+  (cytosol)
   Genes: lp_2681

167. Glucose 6-phosphate dehydrogenase, EC 1.1.1.363, 1.1.1.49
   NADP+ + D-Glucose 6-phosphate <=> H+ + NADPH + 6-phospho-D-glucono-1,5-lactone  (cytosol)
   Genes: lp_2681

168. 6-phosphogluconolactonase, EC 3.1.1.31
   6-phospho-D-glucono-1,5-lactone + H2O => 6-Phospho-D-gluconate + H+  (cytosol)
   Genes: (lp_0226) or (lp_2219)

169. FMN reductase, EC 1.5.1.-, 1.5.1.36, 1.5.1.39
   H+ + NADH + FMN C17H19N4O9P => NAD+ + Reduced FMN  (cytosol)
   Genes: lp_1350

170. 3-hydroxyisobutyrate dehydrogenase, EC 1.1.1.35
   NAD+ + 3-Hydroxy-2-methylpropanoate => H+ + NADH + (S)-Methylmalonate semialdehyde  (cytosol)
   Genes: lp_2548

171. N-acetylglucosamine-6-phosphate deacetylase, EC 3.5.1.25
   N-Acetyl-D-glucosamine 6-phosphate + H2O => Acetate + D-Glucosamine 6-phosphate  (cytosol)
   Genes: lp_0562

172. Phosphoribosylaminoimidazolesuccinocarboxamide synthase, EC 6.3.2.6
   L-Aspartate + 5-amino-1-(5-phospho-D-ribosyl)imidazole-4-carboxylate + ATP C10H12N5O13P3 <=> Phosphate + H+ + ADP C10H12N5O10P2 + (S)-2-[5-Amino-1-(5-phospho-D-ribosyl)imidazole-4-carboxamido]succinate  (cytosol)
   Genes: lp_2727

173. 1D-myo-Inositol 4-phosphate phosphohydrolase, EC 3.1.3.25
   H2O + 1D-myo-Inositol 4-phosphate => Myo-Inositol + Phosphate  (cytosol)
   Genes: lp_2147

174. Glycine-cleavage complex, EC 1.8.1.4
   Dihydrolipolprotein H2S2X + NAD+ => NADH + Lipoylprotein S2X + H+  (cytosol)
   Genes: lp_2151

175. 3-Mercaptolactate:NAD+ oxidoreductase irreversible, EC 1.1.1.27
   Mercaptopyruvate + H+ + NADH <=> 3-Mercaptolactate + NAD+  (cytosol)
   Genes: (lp_0537) or (lp_1101)

176. Catalase, EC 1.11.1.21, 1.11.1.6
   2 Hydrogen peroxide => 2 H2O + O2  (cytosol)
   Genes: lp_3578

177. Hexokinase (D-glucose:ATP), EC 2.7.1.1, 2.7.1.2
   ATP C10H12N5O13P3 + D-Glucose => ADP C10H12N5O10P2 + D-Glucose 6-phosphate + H+  (cytosol)
   Genes: lp_1573

178. Hydroxymethylglutaryl CoA reductase, EC 1.1.1.34
   2 NADP+ + CoA + R Mevalonate C6H11O4 <=> 2 H+ + 2 NADPH + Hydroxymethylglutaryl CoA C27H39N7O20P3S  (cytosol)
   Genes: lp_0447

179. Aspartate kinase, EC 2.7.2.4
   ATP C10H12N5O13P3 + L-Aspartate <=> ADP C10H12N5O10P2 + 4-Phospho-L-aspartate  (cytosol)
   Genes: (lp_0571) or (lp_0979) or (lp_2535) or (lp_2308)

180. Aspartate-semialdehyde dehydrogenase, EC 1.2.1.11
   L-Aspartate 4-semialdehyde + Phosphate + NADP+ <=> 4-Phospho-L-aspartate + NADPH + H+  (cytosol)
   Genes: (lp_1346) or (lp_2570)

181. Aminobutyraldehyde dehydrogenase, EC 1.2.1.-, 1.2.1.19, 1.2.1.3
   H2O + NAD+ + 4-Aminobutanal => NADH + 2 H+ + 4-Aminobutanoate  (cytosol)
   Genes: (lp_0047) or (lp_3092)

182. 1D-myo-Inositol 3-phosphate phosphohydrolase, EC 3.1.3.25
   H2O + 1D-myo-Inositol 3-phosphate => Phosphate + Myo-Inositol  (cytosol)
   Genes: lp_2147

183. Acetylornithine deacetylase, EC 3.5.1.14, 3.5.1.16
   N2-Acetyl-L-ornithine + H2O => Ornithine + Acetate  (cytosol)
   Genes: (lp_2855) or (lp_1923) or (lp_1664)

184. Sulfate adenylyltransferase, EC 2.7.7.4
   H+ + ATP C10H12N5O13P3 + Sulfate => Adenosine 5'-phosphosulfate + Diphosphate  (cytosol)
   Genes: lp_1378

185. 3,4-Dihydroxyphenylethyleneglycol NAD+ oxidoreductase, EC 1.1.1.1
   NADH + H+ + 3,4-Dihydroxymandelaldehyde <=> 3,4-Dihydroxyphenylethyleneglycol + NAD+  (cytosol)
   Genes: lp_3054

186. Nucleoside-diphosphate kinase (ATP:GDP), EC 2.7.4.6
   ATP C10H12N5O13P3 + GDP C10H12N5O11P2 <=> GTP C10H12N5O14P3 + ADP C10H12N5O10P2  (cytosol)
   Genes: (lp_0242) or (lp_1058) or (lp_1897)

187. Nucleoside-diphosphate kinase (ATP:dUDP), EC 2.7.4.6
   ATP C10H12N5O13P3 + DUDP C9H11N2O11P2 <=> ADP C10H12N5O10P2 + DUTP C9H11N2O14P3  (cytosol)
   Genes: (lp_1058) or (lp_0242)

188. Nucleoside-diphosphate kinase (ATP:dCDP), EC 2.7.4.6
   ATP C10H12N5O13P3 + DCDP C9H12N3O10P2 <=> DCTP C9H12N3O13P3 + ADP C10H12N5O10P2  (cytosol)
   Genes: (lp_1058) or (lp_0242)

189. Imidazole acetaldeyde dehydrogenase, EC 1.2.1.3
   NAD+ + H2O + Imidazole-4-acetaldehyde => 2 H+ + NADH + Imidazole-4-acetate  (cytosol)
   Genes: lp_0047

190. Acyl Carrier Protein Synthase, EC 3, 3.6.1.-
   H2O + CoA => 2 H+ + Adenosine 3',5'-bisphosphate + Pantetheine 4'-phosphate  (cytosol)
   Genes: lp_0522

191. Choline dehydrogenase, EC 1.1.1, 1.1.1.1
   NAD+ + Choline C5H14NO => Betaine aldehyde + NADH + H+  (cytosol)
   Genes: (lp_3662) or (lp_3051)

192. Phosphoglycolate phosphatase, EC 3.1.3.18
   2-Phosphoglycolate + H2O => Phosphate + Glycolate C2H3O3  (cytosol)
   Genes: (lp_3544) or (lp_0872) or (lp_3078) or (lp_1932)

193. Glycolate oxidase, EC 1.1.3.15
   O2 + Glycolate C2H3O3 => Glyoxylate + Hydrogen peroxide  (cytosol)
   Genes: lp_0291

194. Propionyl-CoA carboxylase, EC 6.4.1.3
   Propanoyl-CoA + ATP C10H12N5O13P3 + Bicarbonate => H+ + Phosphate + ADP C10H12N5O10P2 + (S)-Methylmalonyl-CoA  (cytosol)
   Genes: (lp_1679 and lp_1676) or (lp_1679 and lp_0362) or (lp_1676 and lp_0591) or (lp_0362 and lp_0591)

195. Nucleoside-diphosphate kinase (ATP dIDP), EC 2.7.4.6
   ATP C10H12N5O13P3 + DIDP; 2'-deoxyinosine-5'-diphosphate(3-) <=> ADP C10H12N5O10P2 + DITP(4-)  (cytosol)
   Genes: lp_0242

196. Diaminopimelate epimerase, EC 5.1.1.7
   LL-2,6-Diaminoheptanedioate <=> Meso-2,6-Diaminoheptanedioate  (cytosol)
   Genes: lp_2185

197. Diaminopimelate decarboxylase, EC 4.1.1.20
   H+ + Meso-2,6-Diaminoheptanedioate => L-Lysine + CO2  (cytosol)
   Genes: lp_1713

198. Aldose-1-epimerase, EC 5.1.3.3
   Beta D-Galactose => D-Galactose  (periplasm)
   Genes: (lp_0826) or (lp_3487) or (lp_1731)

199. L-threonine deaminase, EC 4.3.1.19
   L-Threonine => Ammonium + 2-Oxobutanoate  (cytosol)
   Genes: (lp_2776) or (lp_0506)

200. Aldehyde dehydrogenase (indole-3-acetaldehyde, NAD), EC 1.2.1.3
   NAD+ + Indole 3 acetaldehyde C10H9NO + H2O => 2 H+ + NADH + Indole 3 acetate C10H8NO2  (cytosol)
   Genes: lp_0047

201. Homoserine dehydrogenase (NADPH), EC 1.1.1.3
   NADP+ + L-Homoserine <=> NADPH + L-Aspartate 4-semialdehyde + H+  (cytosol)
   Genes: (lp_0571) or (lp_2535) or (lp_0979) or (lp_2308)

202. Homoserine dehydrogenase  NADH   irreversible, EC 1.1.1.3
   L-Aspartate 4-semialdehyde + H+ + NADH <=> L-Homoserine + NAD+  (cytosol)
   Genes: (lp_0571) or (lp_2535)

203. Trans-4-Hydroxy-L-proline:NAD+ 5-oxidoreductase Arginine and proline metabolism EC:1.5.1.2, EC 1.5.1.12
   Trans 4 Hydroxy L proline C5H9NO3 + NAD+ <=> 2 H+ + NADH + L 1 Pyrroline 3 hydroxy 5 carboxylate C5H6NO3  (cytosol)
   Genes: lp_3092

204. L hydroxyproline reductase  NADP, EC 1.5.1.12, 1.5.1.2
   2 H+ + NADPH + L 1 Pyrroline 3 hydroxy 5 carboxylate C5H6NO3 => NADP+ + Trans 4 Hydroxy L proline C5H9NO3  (cytosol)
   Genes: lp_0561

205. L hydroxyproline reductase  NAD, EC 1.5.1.12, 1.5.1.2
   2 H+ + L 1 Pyrroline 3 hydroxy 5 carboxylate C5H6NO3 + NADH => Trans 4 Hydroxy L proline C5H9NO3 + NAD+  (cytosol)
   Genes: lp_0561

206. Pyrroline-5-carboxylate reductase(nadh), EC 1.5.1.2, 1.5.99.8
   1-Pyrroline-5-carboxylate + NADH + 2 H+ => NAD+ + L-Proline  (cytosol)
   Genes: lp_0561

207. Proline dehydrogenase, EC 1.5.-.-, 1.5.99.8
   FAD + L-Proline => FADH2 + H+ + 1-Pyrroline-5-carboxylate  (cytosol)
   Genes: lp_3092

208. Pyrroline-5-carboxylate reductase, EC 1.5.1.2
   NADPH + 1-Pyrroline-5-carboxylate + 2 H+ => NADP+ + L-Proline  (cytosol)
   Genes: lp_0561

Subsystem: map01130